Lysine degradation in an organism or community that the file does not name
Subsystem of bin24.fa_assembly.RAST.mdl (vicru93/Community-scale-metabolic-modelling-in-AD), a genome-scale metabolic model of an organism or community that the file does not name. It holds 4 reactions and 10 genes.
The model file names no subsystems; reactions are grouped by the subsystem or pathway that their identifiers have in BiGG, VMH, KEGG or MetaCyc, so a group may be only a fragment of its pathway.

1. L-Lysine 2,3-aminomutase, EC 5.4.3.2
   L-Lysine ⇌ L-beta-Lysine  (cytosol)
   Genes: bin24.fa_assembly.RAST.CDS.1457_mRNA and bin24.fa_assembly.RAST.CDS.14 and bin24.fa_assembly.RAST.CDS.14_mRNA and bin24.fa_assembly.RAST.CDS.1457

2. (3S)-3,6-Diaminohexanoate 5,6-aminomutase, EC 5.4.3.3
   L-beta-Lysine ⇌ (3S,5S)-3,5-Diaminocaproate  (cytosol)
   Genes: bin24.fa_assembly.RAST.CDS.10 and bin24.fa_assembly.RAST.CDS.11

3. Butanoyl-CoA:acetoacetate CoA-transferase, EC 2.8.3.9
   Butyrate + Acetoacetyl-CoA → Butyryl-CoA + Acetoacetate  (cytosol)
   Genes: (bin24.fa_assembly.RAST.CDS.779 and bin24.fa_assembly.RAST.CDS.779_mRNA) or (bin24.fa_assembly.RAST.CDS.9 and bin24.fa_assembly.RAST.CDS.9_mRNA)

4. 6-Amino-2-oxohexanoate cyclation
   2-Oxo-6-aminocaproate → H2O + H+ + delta1-Piperideine-2-carboxylate  (cytosol)